Pathway: Metabolic pathways - Homo sapiens (human) (part 1 of 15)
KEGG pathway hsa01100
Organism: Homo sapiens (human) (Eukaryotes > Animals > Mammals > Primates)
Class: Pathway map

Bile acid biosynthesis, cholesterol => cholate/chenodeoxycholate (module M00104, complete in this genome):
Step 1: Cholesterol <=> 7alpha-Hydroxycholesterol. Cholesterol + Oxygen + [Reduced NADPH---hemoprotein reductase] <=> 7alpha-Hydroxycholesterol + [Oxidized NADPH---hemoprotein reductase] + H2O (R01463, EC 1.14.14.23). Catalysed by cholesterol 7alpha-monooxygenase: CYP7A1 (1581).
Step 2: 7alpha-Hydroxycholesterol <=> 7alpha-Hydroxycholest-4-en-3-one. 7alpha-Hydroxycholesterol + NAD+ <=> 7alpha-Hydroxycholest-4-en-3-one + NADH + H+ (R04263, EC 1.1.1.181). Catalysed by cholest-5-ene-3beta,7alpha-diol 3beta-dehydrogenase: HSD3B7 (80270).
Step 3: 7alpha-Hydroxycholest-4-en-3-one <=> 4-Cholesten-7alpha,12alpha-diol-3-one. 7alpha-Hydroxycholest-4-en-3-one + [Reduced NADPH---hemoprotein reductase] + Oxygen <=> 4-Cholesten-7alpha,12alpha-diol-3-one + [Oxidized NADPH---hemoprotein reductase] + H2O (R04826, EC 1.14.14.139). Catalysed by sterol 12-alpha-hydroxylase: CYP8B1 (1582).
Step 4: 4-Cholesten-7alpha,12alpha-diol-3-one <=> 7alpha,12alpha-Dihydroxy-5beta-cholestan-3-one. 7alpha,12alpha-Dihydroxy-5beta-cholestan-3-one + NADP+ <=> 4-Cholesten-7alpha,12alpha-diol-3-one + NADPH + H+ (R04823, EC 1.3.1.3). Catalysed by 3-oxo-5-beta-steroid 4-dehydrogenase: AKR1D1 (6718).
Step 5: 7alpha,12alpha-Dihydroxy-5beta-cholestan-3-one <=> 3alpha,7alpha,12alpha-Trihydroxy-5beta-cholestane. 3alpha,7alpha,12alpha-Trihydroxy-5beta-cholestane + NAD+ <=> 7alpha,12alpha-Dihydroxy-5beta-cholestan-3-one + NADH + H+ (R04824, EC 1.1.1.50). Catalysed by 3alpha-hydroxysteroid 3-dehydrogenase / chlordecone reductase: AKR1C4 (1109). Alternatively: 3alpha,7alpha,12alpha-Trihydroxy-5beta-cholestane + NADP+ <=> 7alpha,12alpha-Dihydroxy-5beta-cholestan-3-one + NADPH + H+ (R04825, EC 1.1.1.50). Catalysed by 3alpha-hydroxysteroid 3-dehydrogenase / chlordecone reductase: AKR1C4.
Step 6: 3alpha,7alpha,12alpha-Trihydroxy-5beta-cholestane <=> 3alpha,7alpha,12alpha,26-Tetrahydroxy-5beta-cholestane. 3alpha,7alpha,12alpha-Trihydroxy-5beta-cholestane + Oxygen + 2 H+ + 2 Reduced adrenal ferredoxin <=> 3alpha,7alpha,12alpha,26-Tetrahydroxy-5beta-cholestane + H2O + 2 Oxidized adrenal ferredoxin (R04807, EC 1.14.15.15). Catalysed by cholestanetriol 26-monooxygenase: CYP27A1 (1593).
Step 7: 3alpha,7alpha,12alpha,26-Tetrahydroxy-5beta-cholestane <=> 3alpha,7alpha,12alpha-Trihydroxy-5beta-cholestan-26-al (R08759, EC 1.14.15.15). Catalysed by cholestanetriol 26-monooxygenase: CYP27A1.
Step 8: 3alpha,7alpha,12alpha-Trihydroxy-5beta-cholestan-26-al <=> 3alpha,7alpha,12alpha-Trihydroxy-5beta-cholestanoate. 3alpha,7alpha,12alpha-Trihydroxy-5beta-cholestan-26-al + Oxygen + 2 H+ + 2 Reduced adrenal ferredoxin <=> 3alpha,7alpha,12alpha-Trihydroxy-5beta-cholestanoate + H2O + 2 Oxidized adrenal ferredoxin (R08761, EC 1.14.15.15). Catalysed by cholestanetriol 26-monooxygenase: CYP27A1.
Step 9: 3alpha,7alpha,12alpha-Trihydroxy-5beta-cholestanoate <=> (25R)-3alpha,7alpha,12alpha-Trihydroxy-5beta-cholestan-26-oyl-CoA. 3alpha,7alpha,12alpha-Trihydroxy-5beta-cholestanoate + ATP + CoA <=> (25R)-3alpha,7alpha,12alpha-Trihydroxy-5beta-cholestan-26-oyl-CoA + AMP + Diphosphate (R08733, EC 6.2.1.7). Catalysed by solute carrier family 27 (fatty acid transporter), member 5: SLC27A5 (10998).
Step 10: (25R)-3alpha,7alpha,12alpha-Trihydroxy-5beta-cholestan-26-oyl-CoA <=> (25S)-3alpha,7alpha,12alpha-Trihydroxy-5beta-cholestan-26-oyl-CoA (R08734, EC 5.1.99.4). Catalysed by alpha-methylacyl-CoA racemase: AMACR (23600).
Step 11: (25S)-3alpha,7alpha,12alpha-Trihydroxy-5beta-cholestan-26-oyl-CoA <=> (24E)-3alpha,7alpha,12alpha-Trihydroxy-5beta-cholest-24-enoyl-CoA. (25S)-3alpha,7alpha,12alpha-Trihydroxy-5beta-cholestan-26-oyl-CoA + Acceptor <=> (24E)-3alpha,7alpha,12alpha-Trihydroxy-5beta-cholest-24-enoyl-CoA + Reduced acceptor (R08735, EC 1.17.99.3). Catalysed by 3alpha,7alpha,12alpha-trihydroxy-5beta-cholestanoyl-CoA 24-hydroxylase: ACOX2 (8309).
Step 12: (24E)-3alpha,7alpha,12alpha-Trihydroxy-5beta-cholest-24-enoyl-CoA <=> (24R,25R)-3alpha,7alpha,12alpha,24-Tetrahydroxy-5beta-cholestanoyl-CoA. (24R,25R)-3alpha,7alpha,12alpha,24-Tetrahydroxy-5beta-cholestanoyl-CoA <=> (24E)-3alpha,7alpha,12alpha-Trihydroxy-5beta-cholest-24-enoyl-CoA + H2O (R04813, EC 4.2.1.107). Catalysed by (3R)-3-hydroxyacyl-CoA dehydrogenase / 3a,7a,12a-trihydroxy-5b-cholest-24-enoyl-CoA hydratase / enoyl-CoA hydratase 2: HSD17B4 (3295).
Step 13: (24R,25R)-3alpha,7alpha,12alpha,24-Tetrahydroxy-5beta-cholestanoyl-CoA <=> 3alpha,7alpha,12alpha-Trihydroxy-5beta-24-oxocholestanoyl-CoA. (24R,25R)-3alpha,7alpha,12alpha,24-Tetrahydroxy-5beta-cholestanoyl-CoA + NAD+ <=> 3alpha,7alpha,12alpha-Trihydroxy-5beta-24-oxocholestanoyl-CoA + NADH + H+ (R04812, EC 1.1.1.-). Catalysed by (3R)-3-hydroxyacyl-CoA dehydrogenase / 3a,7a,12a-trihydroxy-5b-cholest-24-enoyl-CoA hydratase / enoyl-CoA hydratase 2: HSD17B4.
Step 14: 3alpha,7alpha,12alpha-Trihydroxy-5beta-24-oxocholestanoyl-CoA <=> Choloyl-CoA. Propanoyl-CoA + Choloyl-CoA <=> CoA + 3alpha,7alpha,12alpha-Trihydroxy-5beta-24-oxocholestanoyl-CoA (R03719, EC 2.3.1.176). Catalysed by sterol carrier protein 2: SCP2 (6342).
Step 15: Choloyl-CoA <=> Cholic acid. Choloyl-CoA + H2O <=> Cholic acid + CoA (R07296, EC 3.1.2.27). Catalysed by bile acid-CoA:amino acid N-acyltransferase: BAAT (570); acyl-CoA thioesterase 8: ACOT8 (10005).
Step 16: From the product of step 2: 7alpha-Hydroxycholest-4-en-3-one <=> 7alpha-Hydroxy-5beta-cholestan-3-one. 7alpha-Hydroxy-5beta-cholestan-3-one + NADP+ <=> 7alpha-Hydroxycholest-4-en-3-one + NADPH + H+ (R04817, EC 1.3.1.3). Catalysed by 3-oxo-5-beta-steroid 4-dehydrogenase: AKR1D1.
Step 17: 7alpha-Hydroxy-5beta-cholestan-3-one <=> 3alpha,7alpha-Dihydroxy-5beta-cholestane. 3alpha,7alpha-Dihydroxy-5beta-cholestane + NAD+ <=> 7alpha-Hydroxy-5beta-cholestan-3-one + NADH + H+ (R04818, EC 1.1.1.50). Catalysed by 3alpha-hydroxysteroid 3-dehydrogenase / chlordecone reductase: AKR1C4. Alternatively: 3alpha,7alpha-Dihydroxy-5beta-cholestane + NADP+ <=> 7alpha-Hydroxy-5beta-cholestan-3-one + NADPH + H+ (R04819, EC 1.1.1.50). Catalysed by 3alpha-hydroxysteroid 3-dehydrogenase / chlordecone reductase: AKR1C4.
Step 18: 3alpha,7alpha-Dihydroxy-5beta-cholestane <=> 3alpha,7alpha,26-Trihydroxy-5beta-cholestane. 3alpha,7alpha-Dihydroxy-5beta-cholestane + Oxygen + 2 H+ + 2 Reduced adrenal ferredoxin <=> 3alpha,7alpha,26-Trihydroxy-5beta-cholestane + H2O + 2 Oxidized adrenal ferredoxin (R04806, EC 1.14.15.15). Catalysed by cholestanetriol 26-monooxygenase: CYP27A1.
Step 19: 3alpha,7alpha,26-Trihydroxy-5beta-cholestane <=> 3alpha,7alpha-Dihydroxy-5beta-cholestan-26-al (R08758, EC 1.14.15.15). Catalysed by cholestanetriol 26-monooxygenase: CYP27A1.
Step 20: 3alpha,7alpha-Dihydroxy-5beta-cholestan-26-al <=> 3alpha,7alpha-Dihydroxy-5beta-cholestanate. 3alpha,7alpha-Dihydroxy-5beta-cholestan-26-al + Oxygen + 2 H+ + 2 Reduced adrenal ferredoxin <=> 3alpha,7alpha-Dihydroxy-5beta-cholestanate + H2O + 2 Oxidized adrenal ferredoxin (R08760, EC 1.14.15.15). Catalysed by cholestanetriol 26-monooxygenase: CYP27A1.
Step 21: 3alpha,7alpha-Dihydroxy-5beta-cholestanate <=> (25R)-3alpha,7alpha-Dihydroxy-5beta-cholestanoyl-CoA. 3alpha,7alpha-Dihydroxy-5beta-cholestanate + ATP + CoA <=> (25R)-3alpha,7alpha-Dihydroxy-5beta-cholestanoyl-CoA + AMP + Diphosphate (R08738, EC 6.2.1.7). Catalysed by solute carrier family 27 (fatty acid transporter), member 5: SLC27A5.
Step 22: (25R)-3alpha,7alpha-Dihydroxy-5beta-cholestanoyl-CoA <=> (25S)-3alpha,7alpha-Dihydroxy-5beta-cholestanoyl-CoA (R08739, EC 5.1.99.4). Catalysed by alpha-methylacyl-CoA racemase: AMACR.
Step 23: (25S)-3alpha,7alpha-Dihydroxy-5beta-cholestanoyl-CoA <=> (24E)-3alpha,7alpha-Dihydroxy-5beta-cholest-24-enoyl-CoA. (25S)-3alpha,7alpha-Dihydroxy-5beta-cholestanoyl-CoA + Acceptor <=> (24E)-3alpha,7alpha-Dihydroxy-5beta-cholest-24-enoyl-CoA + Reduced acceptor (R08740, EC 1.17.99.3). Catalysed by 3alpha,7alpha,12alpha-trihydroxy-5beta-cholestanoyl-CoA 24-hydroxylase: ACOX2.
Step 24: (24E)-3alpha,7alpha-Dihydroxy-5beta-cholest-24-enoyl-CoA <=> (24R,25R)-3alpha,7alpha,24-Trihydroxy-5beta-cholestanoyl-CoA. (24E)-3alpha,7alpha-Dihydroxy-5beta-cholest-24-enoyl-CoA + H2O <=> (24R,25R)-3alpha,7alpha,24-Trihydroxy-5beta-cholestanoyl-CoA (R04809, EC 4.2.1.107). Catalysed by (3R)-3-hydroxyacyl-CoA dehydrogenase / 3a,7a,12a-trihydroxy-5b-cholest-24-enoyl-CoA hydratase / enoyl-CoA hydratase 2: HSD17B4.
Step 25: (24R,25R)-3alpha,7alpha,24-Trihydroxy-5beta-cholestanoyl-CoA <=> 3alpha,7alpha-Dihydroxy-5beta-24-oxocholestanoyl-CoA. (24R,25R)-3alpha,7alpha,24-Trihydroxy-5beta-cholestanoyl-CoA + NAD+ <=> 3alpha,7alpha-Dihydroxy-5beta-24-oxocholestanoyl-CoA + NADH + H+ (R04810, EC 1.1.1.-). Catalysed by (3R)-3-hydroxyacyl-CoA dehydrogenase / 3a,7a,12a-trihydroxy-5b-cholest-24-enoyl-CoA hydratase / enoyl-CoA hydratase 2: HSD17B4.
Step 26: 3alpha,7alpha-Dihydroxy-5beta-24-oxocholestanoyl-CoA <=> Chenodeoxycholoyl-CoA. Propanoyl-CoA + Chenodeoxycholoyl-CoA <=> CoA + 3alpha,7alpha-Dihydroxy-5beta-24-oxocholestanoyl-CoA (R04811, EC 2.3.1.176). Catalysed by sterol carrier protein 2: SCP2.
Step 27: Chenodeoxycholoyl-CoA <=> Chenodeoxycholate. Chenodeoxycholate + CoA <=> Chenodeoxycholoyl-CoA + H2O (R03974, EC 3.1.2.27). Catalysed by bile acid-CoA:amino acid N-acyltransferase: BAAT; acyl-CoA thioesterase 8: ACOT8.

Fatty acid biosynthesis, elongation (module M00083, complete in this genome):
Step 1: Acetyl-[acyl-carrier protein] + Malonyl-[acyl-carrier protein] <=> Acetoacetyl-[acp]. Acetyl-[acyl-carrier protein] + Malonyl-[acyl-carrier protein] <=> Acetoacetyl-[acp] + CO2 + Acyl-carrier protein (R04355, EC 2.3.1.179, 2.3.1.85). Catalysed by fatty acid synthase, animal type: FASN (2194); 3-oxoacyl-[acyl-carrier-protein] synthase II: OXSM (54995).
Step 2: Acetoacetyl-[acp] <=> (3R)-3-Hydroxybutanoyl-[acyl-carrier protein]. (3R)-3-Hydroxybutanoyl-[acyl-carrier protein] + NADP+ <=> Acetoacetyl-[acp] + NADPH + H+ (R04533, EC 2.3.1.85, 1.1.1.-). Catalysed by fatty acid synthase, animal type: FASN; carbonyl reductase 4 / 3-oxoacyl-[acyl-carrier protein] reductase beta subunit: CBR4 (84869).
Step 3: (3R)-3-Hydroxybutanoyl-[acyl-carrier protein] <=> But-2-enoyl-[acyl-carrier protein]. (3R)-3-Hydroxybutanoyl-[acyl-carrier protein] <=> But-2-enoyl-[acyl-carrier protein] + H2O (R04428, EC 2.3.1.85, 4.2.1.-). Catalysed by fatty acid synthase, animal type: FASN; 3-hydroxyacyl-thioester dehydratase, animal type: HTD2 (109703458).
Step 4: But-2-enoyl-[acyl-carrier protein] <=> Butyryl-[acp]. Butyryl-[acp] + NADP+ <=> But-2-enoyl-[acyl-carrier protein] + NADPH + H+ (R04430, EC 2.3.1.85, 1.3.1.-). Catalysed by fatty acid synthase, animal type: FASN; mitochondrial enoyl-[acyl-carrier protein] reductase / trans-2-enoyl-CoA reductase: MECR (51102).
Step 5: Butyryl-[acp] + Malonyl-[acyl-carrier protein] <=> 3-Oxohexanoyl-[acp]. Butyryl-[acp] + Malonyl-[acyl-carrier protein] <=> 3-Oxohexanoyl-[acp] + CO2 + Acyl-carrier protein (R04952, EC 2.3.1.179, 2.3.1.85). Catalysed by fatty acid synthase, animal type: FASN; 3-oxoacyl-[acyl-carrier-protein] synthase II: OXSM.
Step 6: 3-Oxohexanoyl-[acp] <=> (3R)-3-Hydroxyhexanoyl-[acyl-carrier protein]. (3R)-3-Hydroxyhexanoyl-[acyl-carrier protein] + NADP+ <=> 3-Oxohexanoyl-[acp] + NADPH + H+ (R04953, EC 2.3.1.85, 1.1.1.-). Catalysed by fatty acid synthase, animal type: FASN; carbonyl reductase 4 / 3-oxoacyl-[acyl-carrier protein] reductase beta subunit: CBR4.
Step 7: (3R)-3-Hydroxyhexanoyl-[acyl-carrier protein] <=> trans-Hex-2-enoyl-[acp]. (3R)-3-Hydroxyhexanoyl-[acyl-carrier protein] <=> trans-Hex-2-enoyl-[acp] + H2O (R04954, EC 2.3.1.85, 4.2.1.-). Catalysed by fatty acid synthase, animal type: FASN; 3-hydroxyacyl-thioester dehydratase, animal type: HTD2.
Step 8: trans-Hex-2-enoyl-[acp] <=> Hexanoyl-[acp]. Hexanoyl-[acp] + NADP+ <=> trans-Hex-2-enoyl-[acp] + NADPH + H+ (R04956, EC 2.3.1.85, 1.3.1.-). Catalysed by fatty acid synthase, animal type: FASN; mitochondrial enoyl-[acyl-carrier protein] reductase / trans-2-enoyl-CoA reductase: MECR.
Step 9: Hexanoyl-[acp] + Malonyl-[acyl-carrier protein] <=> 3-Oxooctanoyl-[acp]. Hexanoyl-[acp] + Malonyl-[acyl-carrier protein] <=> 3-Oxooctanoyl-[acp] + CO2 + Acyl-carrier protein (R04957, EC 2.3.1.179, 2.3.1.85). Catalysed by fatty acid synthase, animal type: FASN; 3-oxoacyl-[acyl-carrier-protein] synthase II: OXSM.
Step 10: 3-Oxooctanoyl-[acp] <=> (3R)-3-Hydroxyoctanoyl-[acyl-carrier protein]. (3R)-3-Hydroxyoctanoyl-[acyl-carrier protein] + NADP+ <=> 3-Oxooctanoyl-[acp] + NADPH + H+ (R04536, EC 2.3.1.85, 1.1.1.-). Catalysed by fatty acid synthase, animal type: FASN; carbonyl reductase 4 / 3-oxoacyl-[acyl-carrier protein] reductase beta subunit: CBR4.
Step 11: (3R)-3-Hydroxyoctanoyl-[acyl-carrier protein] <=> trans-Oct-2-enoyl-[acp]. (3R)-3-Hydroxyoctanoyl-[acyl-carrier protein] <=> trans-Oct-2-enoyl-[acp] + H2O (R04537, EC 2.3.1.85, 4.2.1.-). Catalysed by fatty acid synthase, animal type: FASN; 3-hydroxyacyl-thioester dehydratase, animal type: HTD2.
Step 12: trans-Oct-2-enoyl-[acp] <=> Octanoyl-[acp]. Octanoyl-[acp] + NADP+ <=> trans-Oct-2-enoyl-[acp] + NADPH + H+ (R04959, EC 2.3.1.85, 1.3.1.-). Catalysed by fatty acid synthase, animal type: FASN; mitochondrial enoyl-[acyl-carrier protein] reductase / trans-2-enoyl-CoA reductase: MECR.
Step 13: Octanoyl-[acp] + Malonyl-[acyl-carrier protein] <=> 3-Oxodecanoyl-[acp]. Octanoyl-[acp] + Malonyl-[acyl-carrier protein] <=> 3-Oxodecanoyl-[acp] + CO2 + Acyl-carrier protein (R04960, EC 2.3.1.179, 2.3.1.85). Catalysed by fatty acid synthase, animal type: FASN; 3-oxoacyl-[acyl-carrier-protein] synthase II: OXSM.
Step 14: 3-Oxodecanoyl-[acp] <=> (3R)-3-Hydroxydecanoyl-[acyl-carrier protein]. (3R)-3-Hydroxydecanoyl-[acyl-carrier protein] + NADP+ <=> 3-Oxodecanoyl-[acp] + NADPH (R04534, EC 2.3.1.85, 1.1.1.-). Catalysed by fatty acid synthase, animal type: FASN; carbonyl reductase 4 / 3-oxoacyl-[acyl-carrier protein] reductase beta subunit: CBR4.
Step 15: (3R)-3-Hydroxydecanoyl-[acyl-carrier protein] <=> trans-Dec-2-enoyl-[acp]. (3R)-3-Hydroxydecanoyl-[acyl-carrier protein] <=> trans-Dec-2-enoyl-[acp] + H2O (R04535, EC 2.3.1.85, 4.2.1.-). Catalysed by fatty acid synthase, animal type: FASN; 3-hydroxyacyl-thioester dehydratase, animal type: HTD2.
Step 16: trans-Dec-2-enoyl-[acp] <=> Decanoyl-[acp]. Decanoyl-[acp] + NADP+ <=> trans-Dec-2-enoyl-[acp] + NADPH + H+ (R04962, EC 2.3.1.85, 1.3.1.-). Catalysed by fatty acid synthase, animal type: FASN; mitochondrial enoyl-[acyl-carrier protein] reductase / trans-2-enoyl-CoA reductase: MECR.
Step 17: Decanoyl-[acp] + Malonyl-[acyl-carrier protein] <=> 3-Oxododecanoyl-[acp]. Decanoyl-[acp] + Malonyl-[acyl-carrier protein] <=> 3-Oxododecanoyl-[acp] + CO2 + Acyl-carrier protein (R04963, EC 2.3.1.179, 2.3.1.85). Catalysed by fatty acid synthase, animal type: FASN; 3-oxoacyl-[acyl-carrier-protein] synthase II: OXSM.
Step 18: 3-Oxododecanoyl-[acp] <=> (3R)-3-Hydroxydodecanoyl-[acyl-carrier protein]. (3R)-3-Hydroxydodecanoyl-[acyl-carrier protein] + NADP+ <=> 3-Oxododecanoyl-[acp] + NADPH + H+ (R04964, EC 2.3.1.85, 1.1.1.-). Catalysed by fatty acid synthase, animal type: FASN; carbonyl reductase 4 / 3-oxoacyl-[acyl-carrier protein] reductase beta subunit: CBR4.
Step 19: (3R)-3-Hydroxydodecanoyl-[acyl-carrier protein] <=> trans-Dodec-2-enoyl-[acp]. (3R)-3-Hydroxydodecanoyl-[acyl-carrier protein] <=> trans-Dodec-2-enoyl-[acp] + H2O (R04965, EC 2.3.1.85, 4.2.1.-). Catalysed by fatty acid synthase, animal type: FASN; 3-hydroxyacyl-thioester dehydratase, animal type: HTD2.
Step 20: trans-Dodec-2-enoyl-[acp] <=> Dodecanoyl-[acyl-carrier protein]. Dodecanoyl-[acyl-carrier protein] + NADP+ <=> trans-Dodec-2-enoyl-[acp] + NADPH + H+ (R04725, EC 2.3.1.85, 1.3.1.-). Catalysed by fatty acid synthase, animal type: FASN; mitochondrial enoyl-[acyl-carrier protein] reductase / trans-2-enoyl-CoA reductase: MECR.
Step 21: Dodecanoyl-[acyl-carrier protein] + Malonyl-[acyl-carrier protein] <=> 3-Oxotetradecanoyl-[acp]. Dodecanoyl-[acyl-carrier protein] + Malonyl-[acyl-carrier protein] <=> 3-Oxotetradecanoyl-[acp] + CO2 + Acyl-carrier protein (R04726, EC 2.3.1.179, 2.3.1.85). Catalysed by fatty acid synthase, animal type: FASN; 3-oxoacyl-[acyl-carrier-protein] synthase II: OXSM.
Step 22: 3-Oxotetradecanoyl-[acp] <=> (3R)-3-Hydroxytetradecanoyl-[acyl-carrier protein]. (3R)-3-Hydroxytetradecanoyl-[acyl-carrier protein] + NADP+ <=> 3-Oxotetradecanoyl-[acp] + NADPH + H+ (R04566, EC 2.3.1.85, 1.1.1.-). Catalysed by fatty acid synthase, animal type: FASN; carbonyl reductase 4 / 3-oxoacyl-[acyl-carrier protein] reductase beta subunit: CBR4.
Step 23: (3R)-3-Hydroxytetradecanoyl-[acyl-carrier protein] <=> trans-Tetradec-2-enoyl-[acp]. (3R)-3-Hydroxytetradecanoyl-[acyl-carrier protein] <=> trans-Tetradec-2-enoyl-[acp] + H2O (R04568, EC 2.3.1.85, 4.2.1.-). Catalysed by fatty acid synthase, animal type: FASN; 3-hydroxyacyl-thioester dehydratase, animal type: HTD2.
Step 24: trans-Tetradec-2-enoyl-[acp] <=> Tetradecanoyl-[acp]. Tetradecanoyl-[acp] + NADP+ <=> trans-Tetradec-2-enoyl-[acp] + NADPH + H+ (R04967, EC 2.3.1.85, 1.3.1.-). Catalysed by fatty acid synthase, animal type: FASN; mitochondrial enoyl-[acyl-carrier protein] reductase / trans-2-enoyl-CoA reductase: MECR.
Step 25: Tetradecanoyl-[acp] + Malonyl-[acyl-carrier protein] <=> 3-Oxohexadecanoyl-[acp]. Tetradecanoyl-[acp] + Malonyl-[acyl-carrier protein] <=> 3-Oxohexadecanoyl-[acp] + CO2 + Acyl-carrier protein (R04968, EC 2.3.1.179, 2.3.1.85). Catalysed by fatty acid synthase, animal type: FASN; 3-oxoacyl-[acyl-carrier-protein] synthase II: OXSM.
Step 26: 3-Oxohexadecanoyl-[acp] <=> (3R)-3-Hydroxypalmitoyl-[acyl-carrier protein]. (3R)-3-Hydroxypalmitoyl-[acyl-carrier protein] + NADP+ <=> 3-Oxohexadecanoyl-[acp] + NADPH + H+ (R04543, EC 2.3.1.85, 1.1.1.-). Catalysed by fatty acid synthase, animal type: FASN; carbonyl reductase 4 / 3-oxoacyl-[acyl-carrier protein] reductase beta subunit: CBR4.
Step 27: (3R)-3-Hydroxypalmitoyl-[acyl-carrier protein] <=> trans-Hexadec-2-enoyl-[acp]. (3R)-3-Hydroxypalmitoyl-[acyl-carrier protein] <=> trans-Hexadec-2-enoyl-[acp] + H2O (R04544, EC 2.3.1.85, 4.2.1.-). Catalysed by fatty acid synthase, animal type: FASN; 3-hydroxyacyl-thioester dehydratase, animal type: HTD2.
Step 28: trans-Hexadec-2-enoyl-[acp] <=> Hexadecanoyl-[acp]. Hexadecanoyl-[acp] + NADP+ <=> trans-Hexadec-2-enoyl-[acp] + NADPH + H+ (R04970, EC 2.3.1.85, 1.3.1.-). Catalysed by fatty acid synthase, animal type: FASN; mitochondrial enoyl-[acyl-carrier protein] reductase / trans-2-enoyl-CoA reductase: MECR.

beta-Oxidation (module M00087, complete in this genome):
Step 1: Palmitoyl-CoA <=> trans-Hexadec-2-enoyl-CoA. Palmitoyl-CoA + FAD <=> trans-Hexadec-2-enoyl-CoA + FADH2 (R01279, EC 1.3.3.6, 1.3.8.7, 1.3.8.8, 1.3.8.9). Catalysed by acyl-CoA oxidase: ACOX1 (51), ACOX3 (8310); acyl-CoA dehydrogenase: ACADM (34); long-chain-acyl-CoA dehydrogenase: ACADL (33); very long chain acyl-CoA dehydrogenase: ACADVL (37).
Step 2: trans-Hexadec-2-enoyl-CoA <=> (S)-3-Hydroxyhexadecanoyl-CoA. (S)-3-Hydroxyhexadecanoyl-CoA <=> trans-Hexadec-2-enoyl-CoA + H2O (R04738, EC 4.2.1.17). Catalysed by enoyl-CoA hydratase: ECHS1 (1892); enoyl-CoA hydratase / 3-hydroxyacyl-CoA dehydrogenase / 3,2-trans-enoyl-CoA isomerase: EHHADH (1962); enoyl-CoA hydratase / long-chain 3-hydroxyacyl-CoA dehydrogenase: HADHA (3030).
Step 3: (S)-3-Hydroxyhexadecanoyl-CoA <=> 3-Oxopalmitoyl-CoA. (S)-3-Hydroxyhexadecanoyl-CoA + NAD+ <=> 3-Oxopalmitoyl-CoA + NADH + H+ (R04737, EC 1.1.1.211, 1.1.1.35). Catalysed by 3-hydroxyacyl-CoA dehydrogenase: HADH (3033); enoyl-CoA hydratase / 3-hydroxyacyl-CoA dehydrogenase / 3,2-trans-enoyl-CoA isomerase: EHHADH; enoyl-CoA hydratase / long-chain 3-hydroxyacyl-CoA dehydrogenase: HADHA.
Step 4: 3-Oxopalmitoyl-CoA <=> Tetradecanoyl-CoA + Acetyl-CoA. Tetradecanoyl-CoA + Acetyl-CoA <=> CoA + 3-Oxopalmitoyl-CoA (R03991, EC 2.3.1.16). Catalysed by acetyl-CoA acyltransferase 2: ACAA2 (10449); acetyl-CoA acyltransferase: HADHB (3032); acetyl-CoA acyltransferase 1: ACAA1 (30).
Step 5: Tetradecanoyl-CoA <=> trans-Tetradec-2-enoyl-CoA. Tetradecanoyl-CoA + FAD <=> trans-Tetradec-2-enoyl-CoA + FADH2 (R03990, EC 1.3.3.6, 1.3.8.7, 1.3.8.8, 1.3.8.9). Catalysed by acyl-CoA oxidase: ACOX1, ACOX3; acyl-CoA dehydrogenase: ACADM; long-chain-acyl-CoA dehydrogenase: ACADL; very long chain acyl-CoA dehydrogenase: ACADVL.
Step 6: trans-Tetradec-2-enoyl-CoA <=> (S)-3-Hydroxytetradecanoyl-CoA. (S)-3-Hydroxytetradecanoyl-CoA <=> trans-Tetradec-2-enoyl-CoA + H2O (R04740, EC 4.2.1.17). Catalysed by enoyl-CoA hydratase: ECHS1; enoyl-CoA hydratase / 3-hydroxyacyl-CoA dehydrogenase / 3,2-trans-enoyl-CoA isomerase: EHHADH; enoyl-CoA hydratase / long-chain 3-hydroxyacyl-CoA dehydrogenase: HADHA.
Step 7: (S)-3-Hydroxytetradecanoyl-CoA <=> 3-Oxotetradecanoyl-CoA. (S)-3-Hydroxytetradecanoyl-CoA + NAD+ <=> 3-Oxotetradecanoyl-CoA + NADH (R04739, EC 1.1.1.211, 1.1.1.35). Catalysed by 3-hydroxyacyl-CoA dehydrogenase: HADH; enoyl-CoA hydratase / 3-hydroxyacyl-CoA dehydrogenase / 3,2-trans-enoyl-CoA isomerase: EHHADH; enoyl-CoA hydratase / long-chain 3-hydroxyacyl-CoA dehydrogenase: HADHA.
Step 8: 3-Oxotetradecanoyl-CoA <=> Lauroyl-CoA + Acetyl-CoA. Lauroyl-CoA + Acetyl-CoA <=> CoA + 3-Oxotetradecanoyl-CoA (R03858, EC 2.3.1.16). Catalysed by acetyl-CoA acyltransferase 2: ACAA2; acetyl-CoA acyltransferase: HADHB; acetyl-CoA acyltransferase 1: ACAA1.
Step 9: Lauroyl-CoA <=> 2-trans-Dodecenoyl-CoA. Lauroyl-CoA + FAD <=> 2-trans-Dodecenoyl-CoA + FADH2 (R03857, EC 1.3.3.6, 1.3.8.7, 1.3.8.8). Catalysed by acyl-CoA oxidase: ACOX1, ACOX3; acyl-CoA dehydrogenase: ACADM; long-chain-acyl-CoA dehydrogenase: ACADL.
Step 10: 2-trans-Dodecenoyl-CoA <=> (S)-3-Hydroxydodecanoyl-CoA. (S)-3-Hydroxydodecanoyl-CoA <=> 2-trans-Dodecenoyl-CoA + H2O (R04170, EC 4.2.1.17). Catalysed by enoyl-CoA hydratase: ECHS1; enoyl-CoA hydratase / 3-hydroxyacyl-CoA dehydrogenase / 3,2-trans-enoyl-CoA isomerase: EHHADH; enoyl-CoA hydratase / long-chain 3-hydroxyacyl-CoA dehydrogenase: HADHA.
Step 11: (S)-3-Hydroxydodecanoyl-CoA <=> 3-Oxododecanoyl-CoA. (S)-3-Hydroxydodecanoyl-CoA + NAD+ <=> 3-Oxododecanoyl-CoA + NADH + H+ (R04741, EC 1.1.1.211, 1.1.1.35). Catalysed by 3-hydroxyacyl-CoA dehydrogenase: HADH; enoyl-CoA hydratase / 3-hydroxyacyl-CoA dehydrogenase / 3,2-trans-enoyl-CoA isomerase: EHHADH; enoyl-CoA hydratase / long-chain 3-hydroxyacyl-CoA dehydrogenase: HADHA.
Step 12: 3-Oxododecanoyl-CoA <=> Decanoyl-CoA + Acetyl-CoA. Decanoyl-CoA + Acetyl-CoA <=> CoA + 3-Oxododecanoyl-CoA (R04742, EC 2.3.1.16). Catalysed by acetyl-CoA acyltransferase 2: ACAA2; acetyl-CoA acyltransferase: HADHB; acetyl-CoA acyltransferase 1: ACAA1.
Step 13: Decanoyl-CoA <=> trans-Dec-2-enoyl-CoA. Decanoyl-CoA + FAD <=> trans-Dec-2-enoyl-CoA + FADH2 (R04754, EC 1.3.3.6, 1.3.8.7, 1.3.8.8). Catalysed by acyl-CoA oxidase: ACOX1, ACOX3; acyl-CoA dehydrogenase: ACADM; long-chain-acyl-CoA dehydrogenase: ACADL.
Step 14: trans-Dec-2-enoyl-CoA <=> (S)-Hydroxydecanoyl-CoA. (S)-Hydroxydecanoyl-CoA <=> trans-Dec-2-enoyl-CoA + H2O (R04744, EC 4.2.1.17). Catalysed by enoyl-CoA hydratase: ECHS1; enoyl-CoA hydratase / 3-hydroxyacyl-CoA dehydrogenase / 3,2-trans-enoyl-CoA isomerase: EHHADH; enoyl-CoA hydratase / long-chain 3-hydroxyacyl-CoA dehydrogenase: HADHA.
Step 15: (S)-Hydroxydecanoyl-CoA <=> 3-Oxodecanoyl-CoA. (S)-Hydroxydecanoyl-CoA + NAD+ <=> 3-Oxodecanoyl-CoA + NADH + H+ (R04743, EC 1.1.1.211, 1.1.1.35). Catalysed by 3-hydroxyacyl-CoA dehydrogenase: HADH; enoyl-CoA hydratase / 3-hydroxyacyl-CoA dehydrogenase / 3,2-trans-enoyl-CoA isomerase: EHHADH; enoyl-CoA hydratase / long-chain 3-hydroxyacyl-CoA dehydrogenase: HADHA.
Step 16: 3-Oxodecanoyl-CoA <=> Octanoyl-CoA + Acetyl-CoA. Octanoyl-CoA + Acetyl-CoA <=> CoA + 3-Oxodecanoyl-CoA (R03778, EC 2.3.1.16). Catalysed by acetyl-CoA acyltransferase 2: ACAA2; acetyl-CoA acyltransferase: HADHB; acetyl-CoA acyltransferase 1: ACAA1.
Step 17: Octanoyl-CoA <=> trans-Oct-2-enoyl-CoA. Octanoyl-CoA + FAD <=> trans-Oct-2-enoyl-CoA + FADH2 (R03777, EC 1.3.3.6, 1.3.8.7, 1.3.8.8). Catalysed by acyl-CoA oxidase: ACOX1, ACOX3; acyl-CoA dehydrogenase: ACADM; long-chain-acyl-CoA dehydrogenase: ACADL.
Step 18: trans-Oct-2-enoyl-CoA <=> (S)-3-Hydroxyoctanoyl-CoA. (S)-3-Hydroxyoctanoyl-CoA <=> trans-Oct-2-enoyl-CoA + H2O (R04746, EC 4.2.1.17). Catalysed by enoyl-CoA hydratase: ECHS1; enoyl-CoA hydratase / 3-hydroxyacyl-CoA dehydrogenase / 3,2-trans-enoyl-CoA isomerase: EHHADH; enoyl-CoA hydratase / long-chain 3-hydroxyacyl-CoA dehydrogenase: HADHA.
Step 19: (S)-3-Hydroxyoctanoyl-CoA <=> 3-Oxooctanoyl-CoA. (S)-3-Hydroxyoctanoyl-CoA + NAD+ <=> 3-Oxooctanoyl-CoA + NADH + H+ (R04745, EC 1.1.1.211, 1.1.1.35). Catalysed by 3-hydroxyacyl-CoA dehydrogenase: HADH; enoyl-CoA hydratase / 3-hydroxyacyl-CoA dehydrogenase / 3,2-trans-enoyl-CoA isomerase: EHHADH; enoyl-CoA hydratase / long-chain 3-hydroxyacyl-CoA dehydrogenase: HADHA.
Step 20: 3-Oxooctanoyl-CoA <=> Hexanoyl-CoA + Acetyl-CoA. Hexanoyl-CoA + Acetyl-CoA <=> CoA + 3-Oxooctanoyl-CoA (R04747, EC 2.3.1.16). Catalysed by acetyl-CoA acyltransferase 2: ACAA2; acetyl-CoA acyltransferase: HADHB; acetyl-CoA acyltransferase 1: ACAA1.
Step 21: Hexanoyl-CoA <=> trans-Hex-2-enoyl-CoA. Hexanoyl-CoA + FAD <=> trans-Hex-2-enoyl-CoA + FADH2 (R04751, EC 1.3.3.6, 1.3.8.1, 1.3.8.5, 1.3.8.7, 1.3.8.8). Catalysed by acyl-CoA oxidase: ACOX1, ACOX3; butyryl-CoA dehydrogenase: ACADS (35); acyl-CoA dehydrogenase: ACADM; long-chain-acyl-CoA dehydrogenase: ACADL; short-chain 2-methylacyl-CoA dehydrogenase: ACADSB (36).
Step 22: trans-Hex-2-enoyl-CoA <=> (S)-Hydroxyhexanoyl-CoA. (S)-Hydroxyhexanoyl-CoA <=> trans-Hex-2-enoyl-CoA + H2O (R04749, EC 4.2.1.17). Catalysed by enoyl-CoA hydratase: ECHS1; enoyl-CoA hydratase / 3-hydroxyacyl-CoA dehydrogenase / 3,2-trans-enoyl-CoA isomerase: EHHADH; enoyl-CoA hydratase / long-chain 3-hydroxyacyl-CoA dehydrogenase: HADHA.
Step 23: (S)-Hydroxyhexanoyl-CoA <=> 3-Oxohexanoyl-CoA. (S)-Hydroxyhexanoyl-CoA + NAD+ <=> 3-Oxohexanoyl-CoA + NADH + H+ (R04748, EC 1.1.1.211, 1.1.1.35). Catalysed by 3-hydroxyacyl-CoA dehydrogenase: HADH; enoyl-CoA hydratase / 3-hydroxyacyl-CoA dehydrogenase / 3,2-trans-enoyl-CoA isomerase: EHHADH; enoyl-CoA hydratase / long-chain 3-hydroxyacyl-CoA dehydrogenase: HADHA.
Step 24: 3-Oxohexanoyl-CoA <=> Butanoyl-CoA + Acetyl-CoA. Acetyl-CoA + Butanoyl-CoA <=> CoA + 3-Oxohexanoyl-CoA (R01177, EC 2.3.1.16, 2.3.1.9). Catalysed by acetyl-CoA C-acetyltransferase: ACAT1 (38), ACAT2 (39); acetyl-CoA acyltransferase 2: ACAA2; acetyl-CoA acyltransferase: HADHB; acetyl-CoA acyltransferase 1: ACAA1.
Step 25: Butanoyl-CoA <=> Crotonoyl-CoA. Butanoyl-CoA + FAD <=> FADH2 + Crotonoyl-CoA (R01175, EC 1.3.3.6, 1.3.8.1, 1.3.8.7). Catalysed by acyl-CoA oxidase: ACOX1, ACOX3; butyryl-CoA dehydrogenase: ACADS; acyl-CoA dehydrogenase: ACADM; short-chain 2-methylacyl-CoA dehydrogenase: ACADSB.
